A KEGG organism pathway
Organism: Vibrio coralliilyticus OCN014 (Prokaryotes > Bacteria > other Gammaproteobacteria > Vibrio)
Derived from the reference map by orthology, which does not show that the pathway is active here.

## Reaction sequence 1
1. Acetyl-[acyl-carrier protein] + Malonyl-[acyl-carrier protein] => Acetoacetyl-[acp]. Acetyl-[acyl-carrier protein] + Malonyl-[acyl-carrier protein] <=> Acetoacetyl-[acp] + CO2 + Acyl-carrier protein (R04355, EC 2.3.1.179, 2.3.1.41). Catalysed by 3-oxoacyl-[acyl-carrier-protein] synthase I: JV59_35100; 3-oxoacyl-[acyl-carrier-protein] synthase II: JV59_34485.
2. Acetoacetyl-[acp] <=> (3R)-3-Hydroxybutanoyl-[acyl-carrier protein]. (3R)-3-Hydroxybutanoyl-[acyl-carrier protein] + NADP+ <=> Acetoacetyl-[acp] + NADPH + H+ (R04533, EC 1.1.1.100). Catalysed by 3-oxoacyl-[acyl-carrier protein] reductase: JV59_25830, fabG (JV59_18455), fabG (JV59_34495), JV59_18105.
3. (3R)-3-Hydroxybutanoyl-[acyl-carrier protein] <=> But-2-enoyl-[acyl-carrier protein]. (3R)-3-Hydroxybutanoyl-[acyl-carrier protein] <=> But-2-enoyl-[acyl-carrier protein] + H2O (R04428, EC 4.2.1.59). Catalysed by 3-hydroxyacyl-[acyl-carrier protein] dehydratase / trans-2-decenoyl-[acyl-carrier protein] isomerase: JV59_31630; 3-hydroxyacyl-[acyl-carrier-protein] dehydratase: JV59_26905.
4. But-2-enoyl-[acyl-carrier protein] <=> Butyryl-[acp]. Butyryl-[acp] + NAD+ <=> But-2-enoyl-[acyl-carrier protein] + NADH + H+ (R04429, EC 1.3.1.9). Catalysed by enoyl-[acyl-carrier protein] reductase / trans-2-enoyl-CoA reductase (NAD+): JV59_19360, JV59_28775.
5. Butyryl-[acp] + Malonyl-[acyl-carrier protein] => 3-Oxohexanoyl-[acp]. Butyryl-[acp] + Malonyl-[acyl-carrier protein] <=> 3-Oxohexanoyl-[acp] + CO2 + Acyl-carrier protein (R04952, EC 2.3.1.179, 2.3.1.41). Catalysed by 3-oxoacyl-[acyl-carrier-protein] synthase I: JV59_35100; 3-oxoacyl-[acyl-carrier-protein] synthase II: JV59_34485.
6. 3-Oxohexanoyl-[acp] <=> (3R)-3-Hydroxyhexanoyl-[acyl-carrier protein]. (3R)-3-Hydroxyhexanoyl-[acyl-carrier protein] + NADP+ <=> 3-Oxohexanoyl-[acp] + NADPH + H+ (R04953, EC 1.1.1.100). Catalysed by 3-oxoacyl-[acyl-carrier protein] reductase: JV59_25830, fabG, JV59_18105.
7. (3R)-3-Hydroxyhexanoyl-[acyl-carrier protein] <=> trans-Hex-2-enoyl-[acp]. (3R)-3-Hydroxyhexanoyl-[acyl-carrier protein] <=> trans-Hex-2-enoyl-[acp] + H2O (R04954, EC 4.2.1.59). Catalysed by 3-hydroxyacyl-[acyl-carrier protein] dehydratase / trans-2-decenoyl-[acyl-carrier protein] isomerase: JV59_31630; 3-hydroxyacyl-[acyl-carrier-protein] dehydratase: JV59_26905.
8. trans-Hex-2-enoyl-[acp] <=> Hexanoyl-[acp]. Hexanoyl-[acp] + NAD+ <=> trans-Hex-2-enoyl-[acp] + NADH + H+ (R04955, EC 1.3.1.9). Catalysed by enoyl-[acyl-carrier protein] reductase / trans-2-enoyl-CoA reductase (NAD+): JV59_19360, JV59_28775.
9. Hexanoyl-[acp] + Malonyl-[acyl-carrier protein] => 3-Oxooctanoyl-[acp]. Hexanoyl-[acp] + Malonyl-[acyl-carrier protein] <=> 3-Oxooctanoyl-[acp] + CO2 + Acyl-carrier protein (R04957, EC 2.3.1.179, 2.3.1.41). Catalysed by 3-oxoacyl-[acyl-carrier-protein] synthase I: JV59_35100; 3-oxoacyl-[acyl-carrier-protein] synthase II: JV59_34485.
10. 3-Oxooctanoyl-[acp] <=> (3R)-3-Hydroxyoctanoyl-[acyl-carrier protein]. (3R)-3-Hydroxyoctanoyl-[acyl-carrier protein] + NADP+ <=> 3-Oxooctanoyl-[acp] + NADPH + H+ (R04536, EC 1.1.1.100). Catalysed by 3-oxoacyl-[acyl-carrier protein] reductase: JV59_25830, fabG, JV59_18105.
11. (3R)-3-Hydroxyoctanoyl-[acyl-carrier protein] <=> trans-Oct-2-enoyl-[acp]. (3R)-3-Hydroxyoctanoyl-[acyl-carrier protein] <=> trans-Oct-2-enoyl-[acp] + H2O (R04537, EC 4.2.1.59). Catalysed by 3-hydroxyacyl-[acyl-carrier protein] dehydratase / trans-2-decenoyl-[acyl-carrier protein] isomerase: JV59_31630; 3-hydroxyacyl-[acyl-carrier-protein] dehydratase: JV59_26905.
12. trans-Oct-2-enoyl-[acp] <=> Octanoyl-[acp]. Octanoyl-[acp] + NAD+ <=> trans-Oct-2-enoyl-[acp] + NADH + H+ (R04958, EC 1.3.1.9). Catalysed by enoyl-[acyl-carrier protein] reductase / trans-2-enoyl-CoA reductase (NAD+): JV59_19360, JV59_28775.
13. Octanoyl-[acp] + Malonyl-[acyl-carrier protein] => 3-Oxodecanoyl-[acp]. Octanoyl-[acp] + Malonyl-[acyl-carrier protein] <=> 3-Oxodecanoyl-[acp] + CO2 + Acyl-carrier protein (R04960, EC 2.3.1.179, 2.3.1.41). Catalysed by 3-oxoacyl-[acyl-carrier-protein] synthase I: JV59_35100; 3-oxoacyl-[acyl-carrier-protein] synthase II: JV59_34485.
14. 3-Oxodecanoyl-[acp] <=> (3R)-3-Hydroxydecanoyl-[acyl-carrier protein]. (3R)-3-Hydroxydecanoyl-[acyl-carrier protein] + NADP+ <=> 3-Oxodecanoyl-[acp] + NADPH (R04534, EC 1.1.1.100). Catalysed by 3-oxoacyl-[acyl-carrier protein] reductase: JV59_25830, fabG, JV59_18105.
15. (3R)-3-Hydroxydecanoyl-[acyl-carrier protein] <=> trans-Dec-2-enoyl-[acp]. (3R)-3-Hydroxydecanoyl-[acyl-carrier protein] <=> trans-Dec-2-enoyl-[acp] + H2O (R04535, EC 4.2.1.59). Catalysed by 3-hydroxyacyl-[acyl-carrier protein] dehydratase / trans-2-decenoyl-[acyl-carrier protein] isomerase: JV59_31630; 3-hydroxyacyl-[acyl-carrier-protein] dehydratase: JV59_26905.
16. trans-Dec-2-enoyl-[acp] <=> Decanoyl-[acp]. Decanoyl-[acp] + NAD+ <=> trans-Dec-2-enoyl-[acp] + NADH + H+ (R04961, EC 1.3.1.9). Catalysed by enoyl-[acyl-carrier protein] reductase / trans-2-enoyl-CoA reductase (NAD+): JV59_19360, JV59_28775.
17. Decanoyl-[acp] + Malonyl-[acyl-carrier protein] => 3-Oxododecanoyl-[acp]. Decanoyl-[acp] + Malonyl-[acyl-carrier protein] <=> 3-Oxododecanoyl-[acp] + CO2 + Acyl-carrier protein (R04963, EC 2.3.1.179, 2.3.1.41). Catalysed by 3-oxoacyl-[acyl-carrier-protein] synthase I: JV59_35100; 3-oxoacyl-[acyl-carrier-protein] synthase II: JV59_34485.
18. 3-Oxododecanoyl-[acp] <=> (3R)-3-Hydroxydodecanoyl-[acyl-carrier protein]. (3R)-3-Hydroxydodecanoyl-[acyl-carrier protein] + NADP+ <=> 3-Oxododecanoyl-[acp] + NADPH + H+ (R04964, EC 1.1.1.100). Catalysed by 3-oxoacyl-[acyl-carrier protein] reductase: JV59_25830, fabG, JV59_18105.
19. (3R)-3-Hydroxydodecanoyl-[acyl-carrier protein] <=> trans-Dodec-2-enoyl-[acp]. (3R)-3-Hydroxydodecanoyl-[acyl-carrier protein] <=> trans-Dodec-2-enoyl-[acp] + H2O (R04965, EC 4.2.1.59). Catalysed by 3-hydroxyacyl-[acyl-carrier protein] dehydratase / trans-2-decenoyl-[acyl-carrier protein] isomerase: JV59_31630; 3-hydroxyacyl-[acyl-carrier-protein] dehydratase: JV59_26905.
20. trans-Dodec-2-enoyl-[acp] <=> Dodecanoyl-[acyl-carrier protein]. Dodecanoyl-[acyl-carrier protein] + NAD+ <=> trans-Dodec-2-enoyl-[acp] + NADH + H+ (R04724, EC 1.3.1.9). Catalysed by enoyl-[acyl-carrier protein] reductase / trans-2-enoyl-CoA reductase (NAD+): JV59_19360, JV59_28775.
21. Dodecanoyl-[acyl-carrier protein] + Malonyl-[acyl-carrier protein] => 3-Oxotetradecanoyl-[acp]. Dodecanoyl-[acyl-carrier protein] + Malonyl-[acyl-carrier protein] <=> 3-Oxotetradecanoyl-[acp] + CO2 + Acyl-carrier protein (R04726, EC 2.3.1.179, 2.3.1.41). Catalysed by 3-oxoacyl-[acyl-carrier-protein] synthase I: JV59_35100; 3-oxoacyl-[acyl-carrier-protein] synthase II: JV59_34485.
22. 3-Oxotetradecanoyl-[acp] <=> (3R)-3-Hydroxytetradecanoyl-[acyl-carrier protein]. (3R)-3-Hydroxytetradecanoyl-[acyl-carrier protein] + NADP+ <=> 3-Oxotetradecanoyl-[acp] + NADPH + H+ (R04566, EC 1.1.1.100). Catalysed by 3-oxoacyl-[acyl-carrier protein] reductase: JV59_25830, fabG, JV59_18105.
23. (3R)-3-Hydroxytetradecanoyl-[acyl-carrier protein] <=> trans-Tetradec-2-enoyl-[acp]. (3R)-3-Hydroxytetradecanoyl-[acyl-carrier protein] <=> trans-Tetradec-2-enoyl-[acp] + H2O (R04568, EC 4.2.1.59). Catalysed by 3-hydroxyacyl-[acyl-carrier protein] dehydratase / trans-2-decenoyl-[acyl-carrier protein] isomerase: JV59_31630; 3-hydroxyacyl-[acyl-carrier-protein] dehydratase: JV59_26905.
24. trans-Tetradec-2-enoyl-[acp] <=> Tetradecanoyl-[acp]. Tetradecanoyl-[acp] + NAD+ <=> trans-Tetradec-2-enoyl-[acp] + NADH + H+ (R04966, EC 1.3.1.9). Catalysed by enoyl-[acyl-carrier protein] reductase / trans-2-enoyl-CoA reductase (NAD+): JV59_19360, JV59_28775.
25. Tetradecanoyl-[acp] + Malonyl-[acyl-carrier protein] => 3-Oxohexadecanoyl-[acp]. Tetradecanoyl-[acp] + Malonyl-[acyl-carrier protein] <=> 3-Oxohexadecanoyl-[acp] + CO2 + Acyl-carrier protein (R04968, EC 2.3.1.179, 2.3.1.41). Catalysed by 3-oxoacyl-[acyl-carrier-protein] synthase I: JV59_35100; 3-oxoacyl-[acyl-carrier-protein] synthase II: JV59_34485.
26. 3-Oxohexadecanoyl-[acp] <=> (3R)-3-Hydroxypalmitoyl-[acyl-carrier protein]. (3R)-3-Hydroxypalmitoyl-[acyl-carrier protein] + NADP+ <=> 3-Oxohexadecanoyl-[acp] + NADPH + H+ (R04543, EC 1.1.1.100). Catalysed by 3-oxoacyl-[acyl-carrier protein] reductase: JV59_25830, fabG, JV59_18105.
27. (3R)-3-Hydroxypalmitoyl-[acyl-carrier protein] <=> trans-Hexadec-2-enoyl-[acp]. (3R)-3-Hydroxypalmitoyl-[acyl-carrier protein] <=> trans-Hexadec-2-enoyl-[acp] + H2O (R04544, EC 4.2.1.59). Catalysed by 3-hydroxyacyl-[acyl-carrier protein] dehydratase / trans-2-decenoyl-[acyl-carrier protein] isomerase: JV59_31630; 3-hydroxyacyl-[acyl-carrier-protein] dehydratase: JV59_26905.
28. trans-Hexadec-2-enoyl-[acp] <=> Hexadecanoyl-[acp]. Hexadecanoyl-[acp] + NAD+ <=> trans-Hexadec-2-enoyl-[acp] + NADH + H+ (R04969, EC 1.3.1.9). Catalysed by enoyl-[acyl-carrier protein] reductase / trans-2-enoyl-CoA reductase (NAD+): JV59_19360, JV59_28775.

## Reaction sequence 2 (genes listed for only part of it)
1. Acetyl-CoA <=> Malonyl-CoA. ATP + Acetyl-CoA + HCO3- <=> ADP + Orthophosphate + Malonyl-CoA (R00742, EC 6.4.1.2). Catalysed by acetyl-CoA carboxylase, biotin carboxylase subunit: JV59_38180; acetyl-CoA carboxylase carboxyl transferase subunit alpha: JV59_26920; acetyl-CoA carboxylase carboxyl transferase subunit beta: JV59_35075, JV59_30085; acetyl-CoA carboxylase biotin carboxyl carrier protein: JV59_38175.
2. Malonyl-CoA => Malonyl-[acyl-carrier protein]. Malonyl-CoA + Acyl-carrier protein <=> CoA + Malonyl-[acyl-carrier protein] (R01626, EC 2.3.1.39). Catalysed by [acyl-carrier-protein] S-malonyltransferase: JV59_34500.
3. From the substrate of step 1: Acetyl-CoA => Acetyl-[acyl-carrier protein]. Reaction R01624. No gene is listed for this step.
4. Acetyl-[acyl-carrier protein] + Malonyl-[acyl-carrier protein] => Acetoacetyl-[acp]. Reaction R04355 (JV59_35100, JV59_34485), as in step 1 of reaction sequence 1.
Alternative to steps 3-4: Acetyl-CoA + Malonyl-[acyl-carrier protein] => Acetoacetyl-[acp]. Acetyl-CoA + Malonyl-[acyl-carrier protein] <=> Acetoacetyl-[acp] + CoA + CO2 (R10707, EC 2.3.1.180). Catalysed by 3-oxoacyl-[acyl-carrier-protein] synthase III: JV59_18630, JV59_34505.

## Further reactions
Hexadecanoic acid => Palmitoyl-CoA. ATP + Hexadecanoic acid + CoA <=> AMP + Palmitoyl-CoA + Diphosphate (R01280, EC 6.2.1.3). Catalysed by long-chain-fatty-acid---CoA ligase: JV59_37065, JV59_34550.
Acyl-[acyl-carrier protein] + Malonyl-[acyl-carrier protein] => 3-Oxoacyl-[acyl-carrier protein]. Acyl-[acyl-carrier protein] + Malonyl-[acyl-carrier protein] <=> 3-Oxoacyl-[acyl-carrier protein] + CO2 + Acyl-carrier protein (R02768, EC 2.3.1.179, 2.3.1.41). Catalysed by 3-oxoacyl-[acyl-carrier-protein] synthase I: JV59_35100; 3-oxoacyl-[acyl-carrier-protein] synthase II: JV59_34485.
3-Oxoacyl-[acyl-carrier protein] <=> (3R)-3-Hydroxyacyl-[acyl-carrier protein]. (3R)-3-Hydroxyacyl-[acyl-carrier protein] + NADP+ <=> 3-Oxoacyl-[acyl-carrier protein] + NADPH + H+ (R02767, EC 1.1.1.100). Catalysed by 3-oxoacyl-[acyl-carrier protein] reductase: JV59_25830, fabG, JV59_18105.
(3R)-3-Hydroxyacyl-[acyl-carrier protein] <=> trans-2,3-Dehydroacyl-[acyl-carrier protein]. (3R)-3-Hydroxyacyl-[acyl-carrier protein] <=> trans-2,3-Dehydroacyl-[acyl-carrier protein] + H2O (R10208, EC 4.2.1.59). Catalysed by 3-hydroxyacyl-[acyl-carrier protein] dehydratase / trans-2-decenoyl-[acyl-carrier protein] isomerase: JV59_31630; 3-hydroxyacyl-[acyl-carrier-protein] dehydratase: JV59_26905.
trans-2,3-Dehydroacyl-[acyl-carrier protein] <=> Acyl-[acyl-carrier protein]. Acyl-[acyl-carrier protein] + NAD+ <=> trans-2,3-Dehydroacyl-[acyl-carrier protein] + NADH + H+ (R01403, EC 1.3.1.9). Catalysed by enoyl-[acyl-carrier protein] reductase / trans-2-enoyl-CoA reductase (NAD+): JV59_19360, JV59_28775.
Hexadecanoyl-[acp] + Malonyl-[acyl-carrier protein] => 3-Oxostearoyl-[acp]. Hexadecanoyl-[acp] + Malonyl-[acyl-carrier protein] <=> 3-Oxostearoyl-[acp] + Acyl-carrier protein + CO2 (R07762, EC 2.3.1.179, 2.3.1.41). Catalysed by 3-oxoacyl-[acyl-carrier-protein] synthase I: JV59_35100; 3-oxoacyl-[acyl-carrier-protein] synthase II: JV59_34485.
3-Oxostearoyl-[acp] <=> (3R)-3-Hydroxyoctadecanoyl-[acyl-carrier protein]. 3-Oxostearoyl-[acp] + NADPH + H+ <=> (3R)-3-Hydroxyoctadecanoyl-[acyl-carrier protein] + NADP+ (R07763, EC 1.1.1.100). Catalysed by 3-oxoacyl-[acyl-carrier protein] reductase: JV59_25830, fabG, JV59_18105.
(3R)-3-Hydroxyoctadecanoyl-[acyl-carrier protein] <=> (2E)-Octadecenoyl-[acp]. (3R)-3-Hydroxyoctadecanoyl-[acyl-carrier protein] <=> (2E)-Octadecenoyl-[acp] + H2O (R07764, EC 2.3.1.-, 4.2.1.-). Catalysed by 3-hydroxyacyl-[acyl-carrier-protein] dehydratase: JV59_26905.
trans-Dec-2-enoyl-[acp] <=> cis-Dec-3-enoyl-[acp] (R07639, EC 5.3.3.14). Catalysed by 3-hydroxyacyl-[acyl-carrier protein] dehydratase / trans-2-decenoyl-[acyl-carrier protein] isomerase: JV59_31630.
Long-chain fatty acid => Long-chain acyl-CoA. ATP + Long-chain fatty acid + CoA <=> AMP + Diphosphate + Long-chain acyl-CoA (R00390, EC 6.2.1.3). Catalysed by long-chain-fatty-acid---CoA ligase: JV59_37065, JV59_34550.

## Compounds on the reference map, across all species
Acetyl-CoA; Malonyl-CoA; Palmitoyl-CoA; Acyl-[acyl-carrier protein]; Acyl-carrier protein; Hexadecanoic acid; Malonate; Long-chain fatty acid; 3-Oxoacyl-[acyl-carrier protein]; trans-2,3-Dehydroacyl-[acyl-carrier protein]; (9Z)-Octadecenoic acid; Oleoyl-[acyl-carrier protein]; Malonyl-[acyl-carrier protein]; (3R)-3-Hydroxyacyl-[acyl-carrier protein]; Octadecanoic acid; Decanoic acid; Dodecanoic acid; Long-chain acyl-CoA; Acetyl-[acyl-carrier protein]; Octadecanoyl-[acyl-carrier protein]; cis-Dec-3-enoyl-[acp]; But-2-enoyl-[acyl-carrier protein]; (3R)-3-Hydroxybutanoyl-[acyl-carrier protein]; (3R)-3-Hydroxydecanoyl-[acyl-carrier protein]; (3R)-3-Hydroxyoctanoyl-[acyl-carrier protein]; (3R)-3-Hydroxypalmitoyl-[acyl-carrier protein]; (3R)-3-Hydroxytetradecanoyl-[acyl-carrier protein]; Dodecanoyl-[acyl-carrier protein]; Acetoacetyl-[acp]; Butyryl-[acp]; 3-Oxohexanoyl-[acp]; (3R)-3-Hydroxyhexanoyl-[acyl-carrier protein]; trans-Hex-2-enoyl-[acp]; Hexanoyl-[acp]; 3-Oxooctanoyl-[acp]; trans-Oct-2-enoyl-[acp]; Octanoyl-[acp]; 3-Oxodecanoyl-[acp]; trans-Dec-2-enoyl-[acp]; Decanoyl-[acp]; 3-Oxododecanoyl-[acp]; (3R)-3-Hydroxydodecanoyl-[acyl-carrier protein]; trans-Dodec-2-enoyl-[acp]; 3-Oxotetradecanoyl-[acp]; trans-Tetradec-2-enoyl-[acp]; Tetradecanoyl-[acp]; 3-Oxohexadecanoyl-[acp]; trans-Hexadec-2-enoyl-[acp]; Hexadecanoyl-[acp]; Octanoic acid; Tetradecanoic acid; (9Z)-Hexadecenoic acid; 3-Oxostearoyl-[acp]; (3R)-3-Hydroxyoctadecanoyl-[acyl-carrier protein]; (2E)-Octadecenoyl-[acp]; Hexadecenoyl-[acyl-carrier protein]; Long-chain acyl-[acyl-carrier protein]; n-7 Unsaturated acyl-[acyl-carrier protein]

The pathway described above: Fatty acid biosynthesis - Vibrio coralliilyticus OCN014
KEGG pathway vct00061
Class: Metabolism > Lipid metabolism

## Modules complete in this genome
beta-Oxidation, acyl-CoA synthesis (M00086)
Fatty acid biosynthesis, initiation (M00082)
Fatty acid biosynthesis, elongation (M00083)

## Related pathways
Citrate cycle (TCA cycle); Fatty acid degradation; beta-Alanine metabolism; Glycerolipid metabolism; Glycerophospholipid metabolism; Pyruvate metabolism; Lipoic acid metabolism
